Path2Models BMID000000140455: Reactions with no subsystem (part 2 of 5)
Organism: Intrasporangium calvum (strain ATCC 23552 / DSM 43043 / JCM 3097 / NBRC 12989 / 7 KIP)
775 reactions and 545 genes.

reaction | equation | compartment | EC | gene rule | PMID
MNXR61852_i | H(+) + ADP + phosphate + malonyl-CoA <=> acetyl-CoA(4-) + ATP + bicarbonate | intracellular | 6.4.1.2 | MetaCyc_GH9U_3084_MONOMER | -
MNXR61460_i | H(+) + NADH(2-) + bicarbonate + propanoyl-CoA <=> CoA + H2O + 2-methyl-3-oxopropanoate + NAD(+) | intracellular | 1.2.1.27 | MetaCyc_GH9U_1790_MONOMER | -
MNXR4977_i | H(+) + NADH(2-) + D-tagaturonate <=> D-altronate + NAD(+) | intracellular | 1.1.1.58 | MetaCyc_GH9U_2507_MONOMER | -
MNXR37188_i | H(+) + NADH(2-) + keto-D-fructuronate <=> D-mannonate + NAD(+) | intracellular | 1.1.1.57 | MetaCyc_GH9U_2507_MONOMER | -
Dihydrolipoamide:NAD+ oxidoreductase | H(+) + NADH(2-) + lipoamide <=> (R)-dihydrolipoamide + NAD(+) | intracellular | 1.8.1.4 | MetaCyc_GH9U_2054_MONOMER or MetaCyc_GH9U_2244_MONOMER | -
MNXR55828_i | (R)-dihydrolipoamide + acetyl-CoA(4-) <=> CoA + S-acetyldihydrolipoamide | intracellular | 2.3.1.12 | MetaCyc_GH9U_3191_MONOMER | -
MNXR61473_i | H(+) + NADH(2-) + a [lipoyl-carrier protein] N6-lipoyl-L-lysine <=> a [lipoyl-carrier protein] N6-dihydrolipoyl-L-lysine + NAD(+) | intracellular | 1.8.1.4 | MetaCyc_GH9U_2054_MONOMER or MetaCyc_GH9U_2244_MONOMER | -
MNXR23378_i | H(+) + NADH(2-) + a [glycine-cleavage complex H protein] N6-lipoyl-L-lysine <=> a [glycine-cleavage complex H protein] N6-dihydrolipoyl-L-lysine + NAD(+) | intracellular | 1.8.1.4 | - | -
MNXR20390_i | a [glycine-cleavage complex H protein] N6-aminomethyldihydrolipoyl-L-lysine + (6S)-5,6,7,8-tetrahydrofolate <=> a [glycine-cleavage complex H protein] N6-dihydrolipoyl-L-lysine + NH4(+) + (6R)-5,10-methylenetetrahydrofolate | intracellular | 2.1.2.10 | MetaCyc_GH9U_2050_MONOMER or MetaCyc_GH9U_3648_MONOMER | -
R09093 | (6R)-5,10-methylenetetrahydrofolate + H2O <=> formaldehyde + (6S)-5,6,7,8-tetrahydrofolate | intracellular | - | - | -
methanol:hydrogen-peroxide oxidoreductase | 2 H2O + formaldehyde <=> methanol + hydrogen peroxide | intracellular | 1.11.1.21, 1.11.1.6, 1.11.1.7 | Intca_3408 or Intca_0580 | -
MNXR21002_i | H(+) + methanol + indole-3-acetate <=> methyl indole-3-acetate + H2O | intracellular | 3.1.1.1 | MetaCyc_GH9U_275_MONOMER or MetaCyc_GH9U_3622_MONOMER | -
MNXR24752_i | H(+) + methanol + salicylate <=> methyl salicylate + H2O | intracellular | 3.1.1.1 | MetaCyc_GH9U_275_MONOMER or MetaCyc_GH9U_3622_MONOMER | -
MNXR62209_i | H2O + methyl (-)-jasmonate <=> H(+) + methanol + jasmonate | intracellular | 3.1.1.1 | MetaCyc_GH9U_275_MONOMER or MetaCyc_GH9U_3622_MONOMER | -
MNXR22760_i | formaldehyde + mycothiol <=> S-(hydroxymethyl)mycothiol | intracellular | 1.1.1.306 | - | -
MNXR62026_i | (6S)-5,6,7,8-tetrahydrofolate + N-formylmethionyl-tRNA(fMet) <=> 10-formyltetrahydrofolate(2-) + L-methionyl-tRNA(fMet) | intracellular | 2.1.2.9 | MetaCyc_GH9U_1645_MONOMER | -
MNXR20546_i | 5-methyltetrahydrofolate(2-) + a [Co(I) corrinoid Fe-S protein] <=> (6S)-5,6,7,8-tetrahydrofolate + a [methyl-Co(III) corrinoid Fe-S protein] | intracellular | 2.1.1.258 | - | -
MNXR61853_i | CoA + a [methyl-Co(III) corrinoid Fe-S protein] + carbon monoxide <=> acetyl-CoA(4-) + a [Co(I) corrinoid Fe-S protein] | intracellular | 2.3.1.169 | - | -
MNXR61995_i | CoA + 3-oxo-fatty acyl-CoA(4-) <=> acetyl-CoA(4-) + a 2,3,4-saturated fatty acyl CoA | intracellular | 2.3.1.16 | MetaCyc_GH9U_955_MONOMER or MetaCyc_GH9U_1922_MONOMER or MetaCyc_GH9U_1950_MONOMER | -
MNXR63113_i | CoA + 3-oxodecanoyl-CoA <=> acetyl-CoA(4-) + octanoyl-CoA(4-) | intracellular | 2.3.1.16 | - | -
MNXR21332_i | CoA + 4-hydroxybenzoyl-acetyl-CoA <=> acetyl-CoA(4-) + 4-hydroxybenzoyl-CoA(4-) | intracellular | 2.3.1.16 | MetaCyc_GH9U_955_MONOMER or MetaCyc_GH9U_1922_MONOMER or MetaCyc_GH9U_1950_MONOMER or MetaCyc_GH9U_864_MONOMER | -
MNXR22325_i | CoA + 3,22-dioxochol-4-en-24-oyl-CoA <=> acetyl-CoA(4-) + 3-oxo-23,24-bisnorchol-4-en-22-oyl-CoA | intracellular | 2.3.1.16 | MetaCyc_GH9U_955_MONOMER or MetaCyc_GH9U_1922_MONOMER or MetaCyc_GH9U_1950_MONOMER | -
MNXR24111_i | CoA + a [pyruvate dehydrogenase E2 protein] N6-S-acetyldihydrolipoyl-L-lysine <=> a [pyruvate dehydrogenase E2 protein] N6-dihydrolipoyl-L-lysine + acetyl-CoA(4-) | intracellular | 2.3.1.12 | MetaCyc_GH9U_3191_MONOMER | -
MNXR24110_i | H(+) + NADH(2-) + a [pyruvate dehydrogenase E2 protein] N6-lipoyl-L-lysine <=> a [pyruvate dehydrogenase E2 protein] N6-dihydrolipoyl-L-lysine + NAD(+) | intracellular | 1.8.1.4 | - | -
MNXR22918_i | H(+) + NADH(2-) + an [apo BCAA dehydrogenase E2 protein] N6-lipoyl-L-lysine <=> an [apo BCAA dehydrogenase E2 protein] N6-dihydrolipoyl-L-lysine + NAD(+) | intracellular | 1.8.1.4 | - | -
MNXR19382_i | isobutyryl-CoA + an [apo BCAA dehydrogenase E2 protein] N6-dihydrolipoyl-L-lysine <=> an [apo BCAA dehydrogenase E2 protein] N6-S-[2-methylpropanoyl]dihydrolipoyl-L-lysine + CoA | intracellular | 2.3.1.168 | - | -
MNXR61463_i | H(+) + 3-methyl-2-oxobutanoate + an [apo BCAA dehydrogenase E2 protein] N6-lipoyl-L-lysine <=> an [apo BCAA dehydrogenase E2 protein] N6-S-[2-methylpropanoyl]dihydrolipoyl-L-lysine + CO(2) | intracellular | 1.2.4.4 | - | -
MNXR37931_i | a cis-Δ3-decenoyl-[acp] + a malonyl-[acp] <=> a 3-oxo-cis-Δ5-dodecenoyl-[acp] + CO(2) + holo-[acyl-carrier protein] | intracellular | - | - | -
MNXR24130_i | H(+) + a 3-oxo-cis-Δ5-dodecenoyl-[acp] + NADPH <=> a 3R-hydroxy cis Δ5-dodecenoyl-[acp] + NADP(+) | intracellular | 1.1.1.100 | MetaCyc_GH9U_1752_MONOMER or MetaCyc_GH9U_3267_MONOMER | -
MNXR24131_i | a trans-Δ3-cis-Δ5-dodecenoyl-[acp] + H2O <=> a 3R-hydroxy cis Δ5-dodecenoyl-[acp] | intracellular | 4.2.1.59 | - | -
hydrogen:NADP+ oxidoreductase | H(+) + NADPH <=> NADP(+) + H2 | intracellular | 1.12.1.2, 1.12.1.3 | MetaCyc_GH9U_410_MONOMER | -
MNXR62576_i | 2 H(+) + a reduced hydrogenase 3 <=> an oxidized hydrogenase 3 + H2 | intracellular | - | MetaCyc_GH9U_410_MONOMER | -
MNXR22038_i | H(+) + a reduced hydrogenase 3 + CO(2) <=> an oxidized hydrogenase 3 + formate | intracellular | - | MetaCyc_GH9U_129_MONOMER or MetaCyc_GH9U_2240_MONOMER | -
MNXR22864_i | H2O + formyl-isoglutamine <=> formate + L-isoglutamine | intracellular | - | - | -
Formyl-L-methionyl peptide amidohydrolase | H2O + formyl-L-methionyl peptide <=> H(+) + formate + methionyl peptide | intracellular | 3.5.1.88 | MetaCyc_GH9U_1644_MONOMER or MetaCyc_GH9U_2207_MONOMER | -
MNXR22734_i | ADP + an N10-formyl-tetrahydrofolate + phosphate <=> a tetrahydrofolate-glutamate + ATP + formate | intracellular | 6.3.4.3 | MetaCyc_GH9U_2201_MONOMER | -
GTP 7,8-8,9-dihydrolase | H2O + GTP <=> H(+) + formate + 7,8-dihydroneopterin 3'-triphosphate(4-) | intracellular | 3.5.4.16 | MetaCyc_GH9U_906_MONOMER or MetaCyc_GH9U_1749_MONOMER or MetaCyc_GH9U_615_MONOMER | -
glycinamide ribonucleotide transformylase | H(+) + N(2)-formyl-N(1)-(5-phospho-D-ribosyl)glycinamide(2-) + ADP + phosphate <=> ATP + formate + N(1)-(5-phospho-D-ribosyl)glycinamide(1-) | intracellular | 2.1.2.- | - | -
MNXR20824_i | H2O + GTP <=> H(+) + diphosphate(3-) + 7,8-dihydro-D-neopterin 2',3'-cyclic phosphate(1-) + formate | intracellular | 3.5.4.n2 | MetaCyc_GH9U_906_MONOMER or MetaCyc_GH9U_1749_MONOMER | -
MNXR20224_i | acetate + ATP + a [citrate-lyase] (thiol form) <=> diphosphate(3-) + AMP + a [citrate-lyase] (acetyl form) | intracellular | 6.2.1.22 | - | -
MNXR19391_i | S-acetylphosphopantotheine(2-) + a [citrate-lyase] (thiol form) <=> D-pantetheine 4'-phosphate + a [citrate-lyase] (acetyl form) | intracellular | 2.3.1.49 | - | -
MNXR20227_i | 6 H2O + a [citrate-lyase] (acetyl form) <=> 6 acetate + a [citrate-lyase] (thiol form) | intracellular | 3.1.2.16 | - | -
citrate oxaloacetate-lyase (forming acetate from the pro-S carboxymethyl group of citrate) | citrate <=> acetate + oxaloacetate | intracellular | 4.1.3.6 | Intca_2586 or Intca_0748 or Intca_0823 or Intca_2606 | -
O3-acetyl-L-serine:thiosulfate 2-amino-2-carboxyethyltransferase (reducing, L-cysteine-forming) | H(+) + thioredoxin + trioxidosulfanidosulfate(1-) + O-acetyl-L-serine zwitterion <=> thioredoxin disulfide + acetate + L-cysteine zwitterion + HSO(3)(-) | intracellular | 2.5.1.47, 2.5.1.49, 4.2.99.8 | Intca_0303 or Intca_1270 | -
MNXR20229_i | citrate + a [citrate-lyase] (acetyl form) <=> a [citrate-lyase] (citryl form) + acetate | intracellular | 2.8.3.10 | - | -
MNXR20228_i | oxaloacetate + a [citrate-lyase] (acetyl form) <=> a [citrate-lyase] (citryl form) | intracellular | 4.1.3.34 | MetaCyc_GH9U_2631_MONOMER | -
O3-Acetyl-L-serine acetate-lyase (adding hydrogen sulfide) | 2 H(+) + acetate + L-selenocysteine zwitterion <=> H(+) + O-acetyl-L-serine zwitterion + hydrogen selenide | intracellular | 2.5.1.47 | MetaCyc_GH9U_309_MONOMER or MetaCyc_GH9U_1290_MONOMER | -
MNXR62703_i | H(+) + NADPH + glutathioselenol(1-) <=> NADP(+) + glutathione + hydrogen selenide | intracellular | - | - | -
MNXR62701_i | H(+) + NADPH + selenodiglutathione(2-) <=> H(+) + NADP(+) + glutathione + glutathioselenol(1-) | intracellular | - | - | -
MNXR62674_i | 3 H(+) + selenous acid + AMP + glutathione disulfide(2-) <=> 2 H(+) + adenosine 5'-phosphoselenate + 2 glutathione | intracellular | 1.8.4.9 | - | -
MNXR23659_i | hypoglycin A + glutathione <=> hypoglycin B + L-cysteinylglycine | intracellular | 2.3.2.2 | MetaCyc_GH9U_1454_MONOMER | -
MNXR63284_i | H(+) + NADPH + acetoacetyl-CoA <=> (R)-3-hydroxybutanoyl-CoA(4-) + NADP(+) | intracellular | 1.1.1.36 | MetaCyc_GH9U_3267_MONOMER | -
MNXR24381_i | a (1'-hydroxy-3',5'-dioxo-2'-(3''-oxobutanoyl)cyclohexyl)-3,5-dioxohexanethioate-[PKS-acp] + NADPH <=> a (1',5'-dihydroxy-3'-oxo-2'-(3''-oxobutanoyl)cyclohexyl)-3,5-dioxohexanethioate-[PKS-acp] + NADP(+) | intracellular | 1.3.1.- | MetaCyc_GH9U_112_MONOMER or MetaCyc_GH9U_1493_MONOMER or MetaCyc_GH9U_1777_MONOMER or MetaCyc_GH9U_2758_MONOMER | -
MNXR24382_i | a (1',5'-dihydroxy-3'-oxo-2'-(3''-oxobutanoyl)cyclohexyl)-3,5-dioxohexanethioate-[PKS-acp] <=> a (3'-hydroxy-2'-(3''-oxobutanoyl)phenyl)-3,5-dioxohexanethioate-[PKS-acp] + 2 H2O | intracellular | 4.2.1.- | - | -
MNXR24383_i | H2O + a polyketide synthase containing an [acp] domain + 4-(3'-acetyl-5'-hydroxy-4'-oxo-1',4'-dihydronapthalen-2'-yl)-3-oxobutanoate <=> a (3'-hydroxy-2'-(3''-oxobutanoyl)phenyl)-3,5-dioxohexanethioate-[PKS-acp] | intracellular | 4.-.-.- | - | -
MNXR20967_i | H(+) + a trans-Δ3-cis-Δ7-tetradecenoyl-[acp] + NADPH <=> a cis-Δ7-tetradecenoyl-[acp] + NADP(+) | intracellular | 1.3.1.10 | - | -
MNXR37316_i | a 3-oxo-cis-Δ9-hexadecenoyl-[acp] + CO(2) + holo-[acyl-carrier protein] <=> a cis-Δ7-tetradecenoyl-[acp] + a malonyl-[acp] | intracellular | 2.3.1.41 | - | -
MNXR37790_i | a 3-oxo-petroslinoyl-[acp] + CO(2) + holo-[acyl-carrier protein] <=> a Δ4-hexadecenoyl-[acp] + a malonyl-[acp] | intracellular | - | - | -
MNXR37413_i | a 3-oxo-pimelyl-[acp] methyl ester + CO(2) + holo-[acyl-carrier protein] <=> a glutaryl-[acp] methyl ester + a malonyl-[acp] | intracellular | 2.3.1.41 | MetaCyc_GH9U_2104_MONOMER | -
MNXR64084_i | a cis-delta15-C34:1-[acp] + a malonyl-[acp] <=> a cis-delta17-3-oxo-C36:1-[acp] + CO(2) + holo-[acyl-carrier protein] | intracellular | 2.3.1.41 | MetaCyc_GH9U_2104_MONOMER | -
MNXR64086_i | H(+) + a cis-delta17-3-oxo-C36:1-[acp] + NADPH <=> a cis-delta17-3-hydroxyC36:1-[acp] + NADP(+) | intracellular | 1.1.1.100 | - | -
MNXR20971_i | H(+) + a trans-Δ3-cis-Δ9-hexadecenoyl-[acp] + NADPH <=> NADP(+) + a palmitoleoyl-[acp] | intracellular | 1.3.1.10 | - | -
RXN-14050 | 1-pyrroline-3-hydroxy-5-carboxylate + NADP(+) + 2 H2O <=> NADPH + H(+) + 4-hydroxy-L-glutamate: C5H8NO5 | intracellular | - | MetaCyc_GH9U_1173_MONOMER or MetaCyc_GH9U_2530_MONOMER | -
MNXR24132_i | H(+) + a trans-Δ3-cis-Δ5-dodecenoyl-[acp] + NADPH <=> a cis-Δ5-dodecenoyl-[acp] + NADP(+) | intracellular | 1.3.1.10 | - | -
MNXR37315_i | a 3-oxo-cis-Δ7-tetradecenoyl-[acp] + CO(2) + holo-[acyl-carrier protein] <=> a cis-Δ5-dodecenoyl-[acp] + a malonyl-[acp] | intracellular | 2.3.1.41 | MetaCyc_GH9U_2104_MONOMER | -
MNXR64009_i | a cis-delta17-C36:1-[acp] + a malonyl-[acp] <=> a cis-delta19-3-oxo-C38:1-[acp] + CO(2) + holo-[acyl-carrier protein] | intracellular | 2.3.1.41 | MetaCyc_GH9U_2104_MONOMER | -
MNXR64012_i | H(+) + a cis-delta19-3-oxo-C38:1-[acp] + NADPH <=> a cis-delta19-3-hydroxyC38:1-[acp] + NADP(+) | intracellular | 1.1.1.100 | - | -
MNXR62516_i | H(+) + H(+) + apo-4'-lycopenoate + NADPH <=> apo-4'-lycopenal + H2O + NADP(+) | intracellular | 1.2.1.- | MetaCyc_GH9U_1108_MONOMER or MetaCyc_GH9U_1240_MONOMER or MetaCyc_GH9U_1505_MONOMER or MetaCyc_GH9U_2187_MONOMER or MetaCyc_GH9U_2295_MONOMER or MetaCyc_GH9U_2393_MONOMER | -
MNXR5632_i | H(+) + oxalatosuccinate(3-) + NADPH <=> D-threo-isocitrate(3-) + NADP(+) | intracellular | 1.1.1.-, 1.1.1.42 | MetaCyc_GH9U_569_MONOMER | -
MNXR3069_i | D-threo-isocitrate(3-) + NADP(+) <=> CO(2) + 2-oxoglutarate + NADPH | intracellular | 1.1.1.42 | MetaCyc_GH9U_569_MONOMER | -
2-oxoglutarate:oxygen oxidoreductase (decarboxylating, ethylene-forming) | 2 H(+) + 2-oxoglutarate + dioxygen <=> 3 CO(2) + H2O + ethene | intracellular | 1.13.12.19 | - | -
MNXR63788_i | H(+) + a palmitoyl-[acp] + malonyl-CoA <=> a 3-oxo-stearoyl-[acp] + CoA + CO(2) | intracellular | 2.3.1.41 | MetaCyc_GH9U_2104_MONOMER | -
RXN3O-1803 | a palmitoyl-[acp] + a malonyl-[acp] <=> a 3-oxo-stearoyl-[acp] + CO(2) + holo-[acyl-carrier protein] | intracellular | - | - | -
MNXR23932_i | H(+) + a 3-oxo-stearoyl-[acp] + NADPH <=> a (R)-3-hydroxystearoyl-[acp] + NADP(+) | intracellular | 1.1.1.100 | - | -
MNXR23933_i | a trans-octadec-2-enoyl-[acp] + H2O <=> a (R)-3-hydroxystearoyl-[acp] | intracellular | 4.2.1.59 | - | -
MNXR62989_i | H(+) + NADPH + 3-oxo-docosapentaenoyl-CoA <=> NADP(+) + 3-hydroxy-docosapentaenoyl-CoA | intracellular | 1.1.1.100 | MetaCyc_GH9U_1752_MONOMER or MetaCyc_GH9U_3267_MONOMER | -
MNXR21506_i | H(+) + a 3-oxo-glutaryl-[acp] methyl ester + NADPH <=> a 3R-hydroxyglutaryl-[acp] methyl ester + NADP(+) | intracellular | 1.1.1.100 | MetaCyc_GH9U_1752_MONOMER or MetaCyc_GH9U_3267_MONOMER | -
RXN-14023 | glycolaldehyde + H(+) + NADPH <=> ethylene glycol + NADP(+) | intracellular | - | MetaCyc_GH9U_1108_MONOMER or MetaCyc_GH9U_1240_MONOMER or MetaCyc_GH9U_1505_MONOMER or MetaCyc_GH9U_2187_MONOMER or MetaCyc_GH9U_2295_MONOMER or MetaCyc_GH9U_2393_MONOMER | -
MNXR19616_i | H(+) + NADPH + a 3-oxoacyl-[acp] <=> NADP(+) + a (3R)-3-hydroxyacyl-[acyl-carrier protein] | intracellular | 1.1.1.100 | MetaCyc_GH9U_1752_MONOMER or MetaCyc_GH9U_3267_MONOMER | -
MNXR19611_i | H2O + a trans-2-enoyl-[acyl-carrier protein] <=> a (3R)-3-hydroxyacyl-[acyl-carrier protein] | intracellular | 4.2.1.59 | - | -
MNXR23888_i | H(+) + a 3-oxo-petroslinoyl-[acp] + NADPH <=> a (R)-3-hydroxypetroselinoyl-[acp] + NADP(+) | intracellular | 1.1.1.100 | - | -
MNXR64039_i | H(+) + a cis-delta13-3-oxo-C32:1-[acp] + NADPH <=> a cis-delta13-3-hydroxyC32:1-[acp] + NADP(+) | intracellular | 1.1.1.100 | - | -
MNXR64051_i | H(+) + a cis-delta15-3-oxo-C34:1-[acp] + NADPH <=> a cis-delta15-3-hydroxyC34:1-[acp] + NADP(+) | intracellular | 1.1.1.100 | - | -
MNXR64059_i | H(+) + a cis,cis-delta19,37-3-oxo-C56:2-[acp] + NADPH <=> a cis,cis-delta19,37-3-hydroxy-C56:2-[acp] + NADP(+) | intracellular | 1.1.1.100 | MetaCyc_GH9U_1752_MONOMER or MetaCyc_GH9U_3267_MONOMER | -
MNXR64065_i | H(+) + a cis,cis-delta15,27-3-oxo-C46:2-[acp] + NADPH <=> a cis,cis-delta15,27-3-hydroxyC46:2-[acp] + NADP(+) | intracellular | 1.1.1.100 | MetaCyc_GH9U_1752_MONOMER or MetaCyc_GH9U_3267_MONOMER | -
MNXR64073_i | H(+) + a cis,cis-delta9,27-3-oxo-C46:2-[acp] + NADPH <=> a cis,cis-delta9,27-3-hydroxyC46:2-[acp] + NADP(+) | intracellular | 1.1.1.100 | MetaCyc_GH9U_1752_MONOMER or MetaCyc_GH9U_3267_MONOMER | -
MNXR64052_i | H(+) + a cis-delta7-3-oxo-C26:1-[acp] + NADPH <=> a cis-delta7-3-hydroxyC26:1-[acp] + NADP(+) | intracellular | 1.1.1.100 | - | -
MNXR23878_i | H(+) + NADPH + a 3-oxo-myristoyl-[acp] <=> NADP(+) + an (3R)-3-hydroxymyristoyl-[acp] | intracellular | 1.1.1.100 | - | -
MNXR23879_i | H2O + a trans tetradec-2-enoyl-[acp] <=> an (3R)-3-hydroxymyristoyl-[acp] | intracellular | 4.2.1.59 | - | -
MNXR64011_i | H(+) + a cis,cis-delta13,31-3-oxo-C50:2-[acp] + NADPH <=> a cis,cis-delta13,31-3-hydroxy C50:2-[acp] + NADP(+) | intracellular | 1.1.1.100 | MetaCyc_GH9U_1752_MONOMER or MetaCyc_GH9U_3267_MONOMER | -
MNXR24442_i | NADPH + a 3-oxo-behenoyl-[acp] <=> NADP(+) + a (R)-3-hydroxybehenoyl-[acp] | intracellular | 1.1.1.100 | MetaCyc_GH9U_1752_MONOMER or MetaCyc_GH9U_3267_MONOMER | -
MNXR23868_i | H(+) + NADPH + a 3-oxo-octanoyl-[acp] <=> a (R)-3-hydroxyoctanoyl-[acp] + NADP(+) | intracellular | 1.1.1.100 | - | -
MNXR20007_i | H2O + a trans oct-2-enoyl-[acp] <=> a (R)-3-hydroxyoctanoyl-[acp] | intracellular | 4.2.1.59 | - | -
MNXR64037_i | H(+) + a cis,cis-delta9,21-3-oxo-C40:2-[acp] + NADPH <=> a cis,cis-delta9,21-3-hydroxyC40:2-[acp] + NADP(+) | intracellular | 1.1.1.100 | MetaCyc_GH9U_1752_MONOMER or MetaCyc_GH9U_3267_MONOMER | -
MNXR23871_i | H(+) + NADPH + a 3-oxo-decanoyl-[acp] <=> NADP(+) + an (R)-3-hydroxydecanoyl-[acp] | intracellular | 1.1.1.100 | - | -
MNXR20342_i | H2O + a trans-Δ2-decenoyl-[acp] <=> an (R)-3-hydroxydecanoyl-[acp] | intracellular | 4.2.1.59 | - | -
MNXR64025_i | H(+) + a cis,cis-delta17,35-3-oxo-C54:2-[acp] + NADPH <=> a cis,cis-delta17,35-3-hydroxyC54:2-[acp] + NADP(+) | intracellular | 1.1.1.100 | MetaCyc_GH9U_1752_MONOMER or MetaCyc_GH9U_3267_MONOMER | -
MNXR64058_i | H(+) + a cis,cis-delta5,17-3-oxo-C36:2-[acp] + NADPH <=> a cis,cis-delta5,17-3-hydroxyC36:2[acp] + NADP(+) | intracellular | 1.1.1.100 | MetaCyc_GH9U_1752_MONOMER or MetaCyc_GH9U_3267_MONOMER | -
MNXR23874_i | H(+) + NADPH + a 3-oxo-dodecanoyl-[acp] <=> a (R)-3-hydroxydodecanoyl-[acp] + NADP(+) | intracellular | 1.1.1.100 | - | -
MNXR23875_i | H2O + a trans dodec-2-enoyl-[acp] <=> a (R)-3-hydroxydodecanoyl-[acp] | intracellular | 4.2.1.59 | - | -
MNXR64075_i | H(+) + a cis,cis-delta11,23-3-oxo-C42:2-[acp] + NADPH <=> a cis,cis-delta11,23-3-hydroxyC42:2-[acp] + NADP(+) | intracellular | 1.1.1.100 | MetaCyc_GH9U_1752_MONOMER or MetaCyc_GH9U_3267_MONOMER | -
MNXR23861_i | H(+) + NADPH + an acetoacetyl-[acp] <=> NADP(+) + a (R)-3-hydroxybutanoyl-[acp] | intracellular | 1.1.1.100 | MetaCyc_GH9U_1752_MONOMER or MetaCyc_GH9U_3267_MONOMER | -
MNXR20006_i | H2O + a crotonyl-[acp] <=> a (R)-3-hydroxybutanoyl-[acp] | intracellular | 4.2.1.59 | - | -
MNXR62733_i | H(+) + NADPH + 3-oxo-eicosatrienoyl-CoA <=> NADP(+) + 3-hydroxy-eicosatrienoyl-CoA | intracellular | 1.1.1.100 | MetaCyc_GH9U_1752_MONOMER or MetaCyc_GH9U_3267_MONOMER | -
MNXR23864_i | H(+) + NADPH + a 3-oxo-hexanoyl-[acp] <=> an (R)-3-hydroxyhexanoyl-[acp] + NADP(+) | intracellular | 1.1.1.100 | - | -
MNXR23865_i | H2O + a trans hex-2-enoyl-[acp] <=> an (R)-3-hydroxyhexanoyl-[acp] | intracellular | 4.2.1.59 | - | -
MNXR20969_i | H(+) + a 3-oxo-cis-Δ9-hexadecenoyl-[acp] + NADPH <=> a 3R-hydroxy cis Δ9-hexadecenoyl-[acp] + NADP(+) | intracellular | 1.1.1.100 | - | -
MNXR20970_i | a 3R-hydroxy cis Δ9-hexadecenoyl-[acp] <=> a trans-Δ3-cis-Δ9-hexadecenoyl-[acp] + H2O | intracellular | 4.2.1.59 | - | -
MNXR62742_i | H(+) + NADPH + a 3-oxo-docosapentaenoyl [acp] <=> NADP(+) + 3R-hydroxy-docosapentaenoyl [acp] | intracellular | 1.1.1.100 | - | -
MNXR64056_i | H(+) + a cis,cis-delta7,25-3-oxo-C44:2-[acp] + NADPH <=> a cis,cis-delta7,25-3-hydroxyC44:2-[acp] + NADP(+) | intracellular | 1.1.1.100 | MetaCyc_GH9U_1752_MONOMER or MetaCyc_GH9U_3267_MONOMER | -
MNXR64080_i | H(+) + a cis-delta5-3-oxo-C24:1-[acp] + NADPH <=> a cis-delta5-3-hydroxyC24:1-[acp] + NADP(+) | intracellular | 1.1.1.100 | - | -
MNXR64017_i | H(+) + a cis,cis-delta15,33-3-oxo-C52:2-[acp] + NADPH <=> a cis,cis-delta15,33-3-hydroxy C52:2-[acp] + NADP(+) | intracellular | 1.1.1.100 | MetaCyc_GH9U_1752_MONOMER or MetaCyc_GH9U_3267_MONOMER | -
MNXR64024_i | H(+) + a cis,cis-delta5,23-3-oxo-C42:2-[acp] + NADPH <=> a cis,cis-delta5,23-3-hydroxyC42:2-[acp] + NADP(+) | intracellular | 1.1.1.100 | MetaCyc_GH9U_1752_MONOMER or MetaCyc_GH9U_3267_MONOMER | -
MNXR64091_i | H(+) + a cis,cis-delta19,31-3-oxo-C50:2-[acp] + NADPH <=> a cis,cis-delta19,31-3-hydroxyC50:2-[acp] + NADP(+) | intracellular | 1.1.1.100 | MetaCyc_GH9U_1752_MONOMER or MetaCyc_GH9U_3267_MONOMER | -
MNXR21510_i | H(+) + a 3-oxo-pimelyl-[acp] methyl ester + NADPH <=> a 3R-hydroxypimelyl-[acp] methyl ester + NADP(+) | intracellular | 1.1.1.100 | - | -
MNXR64040_i | H(+) + a cis,cis-delta7,19-3-oxo-C38:2-[acp] + NADPH <=> a cis,cis-delta7,19-3-hydroxyC38:2-[acp] + NADP(+) | intracellular | 1.1.1.100 | MetaCyc_GH9U_1752_MONOMER or MetaCyc_GH9U_3267_MONOMER | -
RXN-14014 | (4S)-4-hydroxy-2,3,4,5-tetrahydro-(2S)-dipicolinate + NADPH + H(+) <=> (S)-2,3,4,5-tetrahydrodipicolinate(2-) + NADP(+) + H2O | intracellular | - | MetaCyc_GH9U_2236_MONOMER | -
MNXR64074_i | H(+) + a cis,cis-delta21,39-3-oxo-C58:2-[acp] + NADPH <=> a cis,cis-delta21,39-3-hydroxyC58:2-[acp] + NADP(+) | intracellular | 1.1.1.100 | MetaCyc_GH9U_1752_MONOMER or MetaCyc_GH9U_3267_MONOMER | -
MNXR64085_i | H(+) + a cis,cis-delta11,29-3-oxo-C48:2-[acp] + NADPH <=> a cis,cis-delta11,29-3-hydroxy C48:2-[acp] + NADP(+) | intracellular | 1.1.1.100 | MetaCyc_GH9U_1752_MONOMER or MetaCyc_GH9U_3267_MONOMER | -
MNXR20965_i | H(+) + a 3-oxo-cis-Δ7-tetradecenoyl-[acp] + NADPH <=> a 3R-hydroxy cis Δ7-tetradecenoyl-[acp] + NADP(+) | intracellular | 1.1.1.100 | MetaCyc_GH9U_1752_MONOMER or MetaCyc_GH9U_3267_MONOMER | -
MNXR20966_i | a 3R-hydroxy cis Δ7-tetradecenoyl-[acp] <=> a trans-Δ3-cis-Δ7-tetradecenoyl-[acp] + H2O | intracellular | 4.2.1.59 | - | -
MNXR23892_i | H(+) + a 3-oxo-cis-vaccenoyl-[acp] + NADPH <=> a (R)-3-hydroxy-cis-vaccenoyl-[acp] + NADP(+) | intracellular | 1.1.1.100 | - | -
MNXR23893_i | a (R)-3-hydroxy-cis-vaccenoyl-[acp] <=> a cis-vaccen-2-enoyl-[acp] + H2O | intracellular | 4.2.1.59 | - | -
MNXR64031_i | H(+) + a cis,cis-delta13,25-3-oxo-C44:2-[acp] + NADPH <=> a cis,cis-delta13,25-3-hydroxyC44:2-[acp] + NADP(+) | intracellular | 1.1.1.100 | MetaCyc_GH9U_1752_MONOMER or MetaCyc_GH9U_3267_MONOMER | -
MNXR1262_i | H(+) + cobalt-precorrin-6A + NADPH <=> cobalt-precorrin-6B + NADP(+) | intracellular | - | - | -
MNXR17541_i | H(+) + S-adenosyl-L-homocysteine + cobalt-precorrin-7 <=> S-adenosyl-L-methionine + cobalt-precorrin-6B | intracellular | 2.1.1.- | MetaCyc_GH9U_820_MONOMER | -
MNXR9218_i | 2 H(+) + S-adenosyl-L-homocysteine + cobalt-precorrin-6A <=> S-adenosyl-L-methionine + cobalt-precorrin-5B | intracellular | 2.1.1.195 | - | -
MNXR9226_i | H2O + cobalt-precorrin-5A <=> H(+) + cobalt-precorrin-5B + acetaldehyde | intracellular | 3.7.1.12 | - | -
MNXR1047_i | 2 H2O + acetaldehyde <=> hydrogen peroxide + ethanol | intracellular | 1.11.1.6 | MetaCyc_GH9U_594_MONOMER or MetaCyc_GH9U_3463_MONOMER | -
MNXR19333_i | nitroethane + dioxygen <=> nitrite + acetaldehyde + MNXM9214_i | intracellular | 1.13.12.16 | MetaCyc_GH9U_1198_MONOMER or MetaCyc_GH9U_2667_MONOMER or MetaCyc_GH9U_3369_MONOMER | -
Nitroethane:oxygen oxidoreductase | H2O + nitroethane + dioxygen <=> H(+) + nitrite + hydrogen peroxide + acetaldehyde | intracellular | 1.7.3.1 | MetaCyc_GH9U_2761_MONOMER | -
MNXR24220_i | 7 H(+) + nitrite + 6 a reduced cytochrome c552 <=> 6 an oxidized cytochrome c552 + NH4(+) + 2 H2O | intracellular | 1.7.2.2 | - | -
MNXR37222_i | 4 H(+) + H2O + 4 porphobilinogen(1-) <=> 4 H(+) + 4 NH4(+) + hydroxymethylbilane | intracellular | 2.5.1.61 | MetaCyc_GH9U_673_MONOMER | -
Monocarboxylic acid amide amidohydrolase | H2O + monocarboxylic acid amide <=> H(+) + NH4(+) + fatty acid anion | intracellular | 3.5.1.4 | MetaCyc_GH9U_1499_MONOMER or MetaCyc_GH9U_2876_MONOMER or MetaCyc_GH9U_3391_MONOMER | -
N-Acyl-L-aspartate amidohydrolase | H2O + N-acyl-L-aspartic acid <=> L-aspartate(1-) + fatty acid anion | intracellular | 3.5.1.15 | MetaCyc_GH9U_3632_MONOMER | -
Acyl phosphate phosphohydrolase | H(+) + fatty acid anion + phosphate <=> acyl monophosphate + H2O | intracellular | 3.6.1.7 | MetaCyc_GH9U_2347_MONOMER | -
1,2-Diacyl-sn-glycerol acylhydrolase | H2O + 1,2-diacyl-sn-glycerol <=> H(+) + 2-acylglycerol + fatty acid anion | intracellular | 3.1.1.-, 3.1.1.3 | - | -
MNXR63184_i | 2-acylglycerol <=> a monoacylglycerol | intracellular | - | - | -
aldehyde:NADP+ oxidoreductase | H2O + aldehyde + NADP(+) <=> 2 H(+) + NADPH + fatty acid anion | intracellular | 1.2.1.4, 1.2.1.5 | MetaCyc_GH9U_1108_MONOMER or MetaCyc_GH9U_1240_MONOMER or MetaCyc_GH9U_1505_MONOMER or MetaCyc_GH9U_2187_MONOMER or MetaCyc_GH9U_2295_MONOMER or MetaCyc_GH9U_2393_MONOMER or MetaCyc_GH9U_3240_MONOMER | -
MNXR63220_i | H2O + fatty aldehyde + NAD(+) <=> H(+) + NADH(2-) + fatty acid anion | intracellular | 1.2.1.3 | MetaCyc_GH9U_300_MONOMER | -
MNXR61866_i | fatty acid anion + 1-alkyl-glycerone 3-phosphate <=> 1-acylglycerone 3-phosphate + fatty alcohol | intracellular | 2.5.1.26 | MetaCyc_GH9U_1002_MONOMER | -
MNXR22917_i | H(+) + NADH(2-) + a [2-oxoglutarate dehydrogenase E2 protein] N6-lipoyl-L-lysine <=> a [2-oxoglutarate dehydrogenase E2 protein] N6-dihydrolipoyl-L-lysine + NAD(+) | intracellular | 1.8.1.4 | - | -
RXN0-7024 | (-)-ureidoglycolate + NAD(+) <=> oxalurate + NADH(2-) + H(+) | intracellular | - | - | -
MNXR20535_i | H(+) + NADH(2-) + keto-D-fructose <=> D-mannitol + NAD(+) | intracellular | 1.1.1.67 | MetaCyc_GH9U_2132_MONOMER or MetaCyc_GH9U_2507_MONOMER | -
mannitol:NAD+ 1-oxidoreductase | H(+) + NADH(2-) + D-mannopyranose <=> D-mannitol + NAD(+) | intracellular | 1.1.1.255 | MetaCyc_GH9U_2132_MONOMER or MetaCyc_GH9U_2507_MONOMER | -
L-Histidinol:NAD+ oxidoreductase | 3 H(+) + 2 NADH(2-) + L-histidine zwitterion <=> L-histidinol(1+) + H2O + 2 NAD(+) | intracellular | 1.1.1.23 | MetaCyc_GH9U_1564_MONOMER | -
MNXR37199_i | H(+) + NADH(2-) + 2D-2,3,5/4,6-pentahydroxycyclohexanone <=> myo-inositol + NAD(+) | intracellular | 1.1.1.18 | - | -
RXN66-479 | phytenal: C20H38O + NAD(+) + H2O <=> phytenate: C20H37O2 + NADH(2-) + 2 H(+) | intracellular | - | MetaCyc_GH9U_300_MONOMER | -
MNXR22320_i | H(+) + NADH(2-) + 3,24-dioxocholest-4-en-26-oyl-CoA <=> NAD(+) + 24-hydroxy-3-oxocholest-4-en-26-oyl-CoA | intracellular | 1.1.1.35 | MetaCyc_GH9U_1951_MONOMER | -
MNXR22345_i | H(+) + NADH(2-) + 3-[(3aS,4S,5R,7aS)-5-hydroxy-7a-methyl-1-oxo-octahydro-1H-inden-4-yl]-3-oxopropanoyl-CoA <=> NAD(+) + 3-[(3aS,4S,5R,7aS)-5-hydroxy-7a-methyl-1-oxo-octahydro-1H-inden-4-yl]-3-hydroxypropanoyl-CoA | intracellular | 1.1.1.35 | MetaCyc_GH9U_1951_MONOMER | -
MNXR22344_i | H2O + (2E)-3-[(3aS,4S,5R,7aS)-5-hydroxy-7a-methyl-1-oxo-octahydro-1H-inden-4-yl]prop-2-enoyl-CoA <=> 3-[(3aS,4S,5R,7aS)-5-hydroxy-7a-methyl-1-oxo-octahydro-1H-inden-4-yl]-3-hydroxypropanoyl-CoA | intracellular | 4.2.1.- | - | -
MNXR62610_i | H(+) + NADH(2-) + 3-oxodecanoyl-CoA <=> (S)-3-hydroxydecanoyl-CoA + NAD(+) | intracellular | 1.1.1.35 | - | -
MNXR62629_i | H(+) + NADH(2-) + 3-oxohexanoyl-CoA <=> (S)-3-hydroxyhexanoyl-CoA + NAD(+) | intracellular | 1.1.1.35 | - | -
MNXR21331_i | H(+) + NADH(2-) + 4-hydroxybenzoyl-acetyl-CoA <=> 3-(4-hydroxyphenyl)-3-hydroxy-propionyl-CoA + NAD(+) | intracellular | 1.1.1.35 | MetaCyc_GH9U_1951_MONOMER | -
MNXR21330_i | H2O + 4-coumaroyl-CoA <=> 3-(4-hydroxyphenyl)-3-hydroxy-propionyl-CoA | intracellular | 4.2.1.17 | MetaCyc_GH9U_263_MONOMER or MetaCyc_GH9U_399_MONOMER or MetaCyc_GH9U_1647_MONOMER or MetaCyc_GH9U_3186_MONOMER or MetaCyc_GH9U_3189_MONOMER or MetaCyc_GH9U_385_MONOMER or MetaCyc_GH9U_595_MONOMER or MetaCyc_GH9U_1267_MONOMER or MetaCyc_GH9U_2438_MONOMER or MetaCyc_GH9U_2643_MONOMER or MetaCyc_GH9U_3266_MONOMER | -
MNXR62429_i | H(+) + NADH(2-) + acetoacetyl-CoA <=> (S)-3-hydroxybutanoyl-CoA(4-) + NAD(+) | intracellular | 1.1.1.35 | - | -
MNXR61626_i | H(+) + NADPH + acetoacetyl-CoA <=> (S)-3-hydroxybutanoyl-CoA(4-) + NADP(+) | intracellular | 1.1.1.157 | MetaCyc_GH9U_241_MONOMER | -
MNXR64043_i | H(+) + a cis-delta21-3-oxo-C40:1-[acp] + NADPH <=> a cis-delta21-3-hydroxyC40:1-[acp] + NADP(+) | intracellular | 1.1.1.100 | - | -
MNXR23882_i | H(+) + NADPH + a 3-oxo-palmitoyl-[acp] <=> an (R)-3-hydroxypalmitoyl-[acp] + NADP(+) | intracellular | 1.1.1.100 | - | -
MNXR20008_i | H2O + a trans hexadecenoyl-[acp] <=> an (R)-3-hydroxypalmitoyl-[acp] | intracellular | 4.2.1.59 | - | -
MNXR64021_i | H(+) + a cis-delta11-3-oxo-C30:1-[acp] + NADPH <=> a cis-delta11-3-hydroxyC30:1-[acp] + NADP(+) | intracellular | 1.1.1.100 | - | -
MNXR64035_i | H(+) + a cis-delta9-3-oxo-C28:1-[acp] + NADPH <=> a cis-delta9-3-hydroxyC28:1-[acp] + NADP(+) | intracellular | 1.1.1.100 | - | -
MNXR64079_i | H(+) + a cis,cis-delta17,29-3-oxo-C48:2-[acp] + NADPH <=> a cis,cis-delta17,29-3-hydroxyC48:2-[acp] + NADP(+) | intracellular | 1.1.1.100 | MetaCyc_GH9U_1752_MONOMER or MetaCyc_GH9U_3267_MONOMER | -